superpathway of chorismate metabolism in Furfurilactobacillus rossiae DSM 15814
Subsystem of Lactobacillus rossiae DSM 15814 (Tjmoutinho/Lactobacillus), a genome-scale metabolic model of Furfurilactobacillus rossiae DSM 15814. It holds 3 reactions and 3 genes.
The model file names no subsystems; reactions are grouped by the subsystem or pathway that their identifiers have in BiGG, VMH, KEGG or MetaCyc, so a group may be only a fragment of its pathway.

reaction | equation | compartment | EC | gene rule | PMID
GTP 7,8-8,9-dihydrolase | H2O + GTP => Formate + H+ + 7,8-Dihydroneopterin 3'-triphosphate | cytosol | 3.5.4.16 | 1114972_._6_._peg_._478 or (1114972_._6_._peg_._1178 or 1114972_._6_._peg_._2807) | -
1,4-dihydroxy-2-naphthoate octaprenyltransferase | 1-4-Dihydroxy-2-naphthoate + Farnesylfarnesylgeraniol => CO2 + PPi + 2-Demethylmenaquinol 8 | cytosol | 2.5.1.74 | - | -
S-adenosylmethione:2-demthylmenaquinole methyltransferase (menaquinone 8) | S-Adenosyl-L-methionine + 2-Demethylmenaquinol 8 => S-Adenosyl-homocysteine + H+ + Menaquinol 8 | cytosol | 2.1.1.163 | - | -

Genes: 1114972_._6_._peg_._478, 1114972_._6_._peg_._1178, 1114972_._6_._peg_._2807